# Cardiolipin Biosynthesis CL(11:0/16:0/17:0/i-19:0) (SMP0609990)

Organism: Rattus norvegicus
Category: Metabolite Pathway / Metabolic
Propagated by homology from SMP0184673

## Summary
Cardiolipin (CL) is an important component of the inner mitochondrial membrane where it constitutes about 20% of the total lipid composition. It is essential for the optimal function of numerous enzymes that are involved in mitochondrial energy metabolism (Wikipedia). Cardiolipin biosynthesis occurs mainly in the mitochondria, but there also exists an alternative synthesis route for CDP-diacylglycerol that takes place in the endoplasmic reticulum. This second route may supplement this pathway. All membrane-localized enzymes are coloured dark green in the image. First, dihydroxyacetone phosphate (or glycerone phosphate) from glycolysis is used by the cytosolic enzyme glycerol-3-phosphate dehydrogenase [NAD(+)] to synthesize sn-glycerol 3-phosphate. Second, the mitochondrial outer membrane enzyme glycerol-3-phosphate acyltransferase esterifies an acyl-group to the sn-1 position of sn-glycerol 3-phosphate to form 1-acyl-sn-glycerol 3-phosphate (lysophosphatidic acid or LPA). Third, the enzyme 1-acyl-sn-glycerol-3-phosphate acyltransferase converts LPA into phosphatidic acid (PA or 1,2-diacyl-sn-glycerol 3-phosphate) by esterifying an acyl-group to the sn-2 position of the glycerol backbone. PA is then transferred to the inner mitochondrial membrane to continue cardiolipin synthesis. Fourth, magnesium-dependent phosphatidate cytidylyltransferase catalyzes the conversion of PA into CDP-diacylglycerol. Fifth, CDP-diacylglycerol--glycerol-3-phosphate 3-phosphatidyltransferase synthesizes phosphatidylglycerophosphate (PGP). Sixth, phosphatidylglycerophosphatase and protein-tyrosine phosphatase dephosphorylates PGP to form phosphatidylglycerol (PG). Last, cardiolipin synthase catalyzes the synthesis of cardiolipin by transferring a phosphatidyl group from a second CDP-diacylglycerol to PG. It requires a divalent metal cation cofactor.

## References
PMID 15057822, PMID 22673903, PMID 15489334, PMID 15632090